glyoxylate assimilation in an organism or community that the file does not name
Subsystem of SGB_006 (petemeng/metagenomics-best-practices), a genome-scale metabolic model of an organism or community that the file does not name. It holds 5 reactions and 7 genes.

1. carbonate hydro-lyase (carbon-dioxide-forming), EC 4.2.1.1
   H+ + H2CO3 <=> H2O + CO2  (cytosol)
   Genes: SGB_006__k141_15751_1
   KEGG R00132, R10092; MetaNetX MNXR100482

2. 3-oxopropanoate:NADP+ oxidoreductase (CoA-malonylating), EC 1.2.1.18
   NADP + CoA + 3-Oxopropanoate <=> H+ + NADPH + Malonyl-CoA  (cytosol)
   Genes: SGB_006__k141_51712_3
   KEGG R00740; MetaNetX MNXR106663

3. 3-Hydroxypropionyl-CoA hydro-lyase, EC 4.2.1.17
   3-Hydroxypropanoyl-CoA <=> H2O + Acrylyl-CoA  (cytosol)
   Genes: SGB_006__k141_11531_13 or SGB_006__k141_6409_2
   KEGG R03045; MetaNetX MNXR100691

4. propanoyl-CoA:NADP+ 2-oxidoreductase, EC 1.3.1.84
   NADPH + Acrylyl-CoA => NADP + Propionyl-CoA  (cytosol)
   Genes: SGB_006__k141_10752_1
   KEGG R00919; MetaNetX MNXR102415

5. biotin-carboxyl-carrier-protein:carbon-dioxide ligase (ADP-forming), EC 6.3.4.14
   ATP + H2CO3 + Holo-[carboxylase] => Phosphate + H+ + ADP + Carboxybiotin-carboxyl-carrier protein  (cytosol)
   Genes: SGB_006__k141_31163_4 or SGB_006__k141_6766_1
   KEGG R04385; MetaNetX MNXR96330

Genes: SGB_006__k141_15751_1, SGB_006__k141_51712_3, SGB_006__k141_10752_1, SGB_006__k141_11531_13, SGB_006__k141_6409_2, SGB_006__k141_31163_4, SGB_006__k141_6766_1